Galactose metabolism in Lactobacillus crispatus
Subsystem of Lactobacillus crispatus strain UMNLC20 (Tjmoutinho/Lactobacillus), a genome-scale metabolic model of Lactobacillus crispatus. It holds 13 reactions and 11 genes.
The model file names no subsystems; reactions are grouped by the subsystem or pathway that their identifiers have in BiGG, VMH, KEGG or MetaCyc, so a group may be only a fragment of its pathway.

1. UTP:D-Tagatose 6-phosphate 1-phosphotransferase (rxn02316_c), EC 2.7.1.11
   UTP + D-Tagatose 6-phosphate ⇌ UDP + H+ + D-Tagatose 1,6-biphosphate  (cytosol)
   Genes: 47770__SBML_DOTTSBML_DOT__peg_._1294 or 47770__SBML_DOTTSBML_DOT__peg_._1295

2. CTP:D-Tagatose 6-phosphate 1-phosphotransferase (rxn02315_c), EC 2.7.1.11
   CTP + D-Tagatose 6-phosphate ⇌ H+ + CDP + D-Tagatose 1,6-biphosphate  (cytosol)
   Genes: 47770__SBML_DOTTSBML_DOT__peg_._1294 or 47770__SBML_DOTTSBML_DOT__peg_._1295

3. ATP:D-tagatose-6-phosphate 1-phosphotransferase (rxn02314_c), EC 2.7.1.11, 2.7.1.144, 2.7.1.56
   ATP + D-Tagatose 6-phosphate ⇌ ADP + H+ + D-Tagatose 1,6-biphosphate  (cytosol)
   Genes: 47770__SBML_DOTTSBML_DOT__peg_._508 or 47770__SBML_DOTTSBML_DOT__peg_._598 or (47770__SBML_DOTTSBML_DOT__peg_._1294 or 47770__SBML_DOTTSBML_DOT__peg_._1295) or 47770__SBML_DOTTSBML_DOT__peg_._1984

4. ITP:D-Tagatose 6-phosphate 1-phosphotransferase (rxn02317_c), EC 2.7.1.11
   ITP + D-Tagatose 6-phosphate ⇌ H+ + IDP + D-Tagatose 1,6-biphosphate  (cytosol)
   Genes: 47770__SBML_DOTTSBML_DOT__peg_._1294 or 47770__SBML_DOTTSBML_DOT__peg_._1295

5. UDPglucose 4-epimerase (rxn00214_c), EC 5.1.3.2
   UDP-glucose ⇌ UDP-galactose  (cytosol)
   Genes: 47770__SBML_DOTTSBML_DOT__peg_._1990

6. UDP-D-galactopyranose furanomutase (rxn00358_c), EC 5.4.99.9
   UDP-galactose ⇌ UDP-D-galacto-1,4-furanose  (cytosol)
   Genes: 47770__SBML_DOTTSBML_DOT__peg_._459

7. UTP:alpha-D-galactose-1-phosphate uridylyltransferase (rxn00355_c), EC 2.7.7.10
   UTP + D-Galactose 1-phosphate ⇌ PPi + UDP-galactose  (cytosol)
   Genes: 47770__SBML_DOTTSBML_DOT__peg_._1983 or 47770__SBML_DOTTSBML_DOT__peg_._557

8. a-galactosidase (stachyose) (rxn02596_c), EC 3.2.1.22
   H2O + Stachyose → Galactose + Melitose  (cytosol)
   Genes: 47770__SBML_DOTTSBML_DOT__peg_._1975

9. melibiose galactohydrolase (rxn00817_c), EC 3.2.1.22
   H2O + Melibiose ⇌ D-Glucose + Galactose  (cytosol)
   Genes: 47770__SBML_DOTTSBML_DOT__peg_._1975

10. ATP:D-galactose 1-phosphotransferase (rxn00808_c), EC 2.7.1.6
   ATP + Galactose ⇌ ADP + H+ + D-Galactose 1-phosphate  (cytosol)
   Genes: 47770__SBML_DOTTSBML_DOT__peg_._1984

11. Raffinose galactohydrolase (rxn00818_c), EC 3.2.1.22
   H2O + Melitose → Sucrose + Galactose  (cytosol)
   Genes: 47770__SBML_DOTTSBML_DOT__peg_._1975

12. sucrose glucohydrolase (rxn00575_c), EC 3.2.1.10, 3.2.1.20, 3.2.1.48
   H2O + Sucrose → D-Glucose + D-Fructose  (cytosol)
   Genes: 47770__SBML_DOTTSBML_DOT__peg_._1561

13. rxn03838 (rxn03838_c), EC 3.2.1.22
   H2O + Manninotriose → Galactose + Melibiose  (cytosol)
   Genes: 47770__SBML_DOTTSBML_DOT__peg_._1975